AGORA 1.03 Afipia birgiae 34632: Urea cycle
Organism: Afipia birgiae 34632
8 reactions and 10 genes.

1. N-acetylglutamate synthase, EC 2.3.1.1
   Acetyl-CoA + L-glutamate(1-) -> N-acetyl-L-glutamate(2-) + CoA + H+  (cytosol)
   Genes: 1197906.5.peg.4536

2. Acetylornithine deacetylase, reversible
   N(2)-acetyl-L-ornithine + H2O <-> acetate + Ornithine  (cytosol)
   Genes: (g.25402.CDS.4852 or g.25402.CDS.2247) or g.25402.CDS.2655

3. ornithine carbamoyltransferase, EC 2.1.3.3
   Carbamoyl phosphate + Ornithine <-> L-citrulline + H+ + phosphate  (cytosol)
   Genes: g.25402.CDS.3928

4. Ornithine Decarboxylase, EC 4.1.1.17
   H+ + Ornithine -> CO2 + Putrescine  (cytosol)
   Genes: g.25402.CDS.4673

5. Spermidine Synthase, EC 2.5.1.16
   S-Adenosylmethioninamine + Putrescine -> 5-Methylthioadenosine + H+ + Spermidine  (cytosol)
   Genes: g.25402.CDS.2399 or g.25402.CDS.5233

6. N-acetyl-g-glutamyl-phosphate reductase, EC 1.2.1.38
   2-acetamido-5-oxopentanoate + NADP+ + phosphate <-> N-acetyl-L-gamma-glutamyl phosphate(3-) + H+ + NADPH  (cytosol)
   Genes: 1197906.5.peg.2134

7. Arginase, EC 3.5.3.1
   L-argininium(1+) + H2O -> Ornithine + Urea  (cytosol)
   Genes: g.25402.CDS.3790

8. L-Glutamate 5-Semialdehyde Dehydratase (Spontaneous)
   L-Glutamate 5-semialdehyde -> 1-Pyrroline-5-carboxylate + H2O + H+  (cytosol)
   Genes: unknown gene

Genes: 1197906.5.peg.4536, g.25402.CDS.4852, g.25402.CDS.2247, g.25402.CDS.2655, 1197906.5.peg.2134, g.25402.CDS.3790, g.25402.CDS.3928, g.25402.CDS.4673, g.25402.CDS.2399, g.25402.CDS.5233